82135.84 (emmamglass/bacterialvaginosis_interactions): Folate biosynthesis
Organism: Fannyhessea vaginae
9 reactions and 4 genes.
The model file names no subsystems; reactions are grouped by the subsystem or pathway that their identifiers have in BiGG, VMH, KEGG or MetaCyc, so a group may be only a fragment of its pathway.
The model names genes by KEGG entries, such as ols:Olsu_0100. These are probably homologs, not this organism's own genes.

reaction | equation | compartment | EC | gene rule | PMID
Gtp 8,9-Hydrolase | H2O + GTP => Formamidopyrimidine nucleoside triphosphate + H+ | cytosol | 3.5.4.16 | ols:Olsu_0100 | -
Formamidopyrimidine Nucleoside Triphosphate Amidohydrolase | H2O + Formamidopyrimidine nucleoside triphosphate <=> 2,5-Diaminopyrimidine nucleoside triphosphate + Formate + H+ | cytosol | 3.5.4.16 | ols:Olsu_0100 | -
2,5-Diaminopyrimidine Nucleoside Triphosphate Mutase | 2,5-Diaminopyrimidine nucleoside triphosphate <=> 2,5-Diamino-6-(5'-triphosphoryl-3',4'-trihydroxy-2'-oxopentyl)- amino-4-oxopyrimidine | cytosol | 3.5.4.16 | ols:Olsu_0100 | -
2-Amino-4-Hydroxy-6-(Erythro-1,2,3-Trihydroxypropyl) Dihydropteridine Triphosphate Hydrolase | 2,5-Diamino-6-(5'-triphosphoryl-3',4'-trihydroxy-2'-oxopentyl)- amino-4-oxopyrimidine => 7,8-Dihydroneopterin 3'-triphosphate + H2O | cytosol | 3.5.4.16 | ols:Olsu_0100 | -
2-Amino-4-Hydroxy-6-(Erythro-1,2,3-Trihydroxypropyl) Dihydropteridine Triphosphate Lyase | 7,8-Dihydroneopterin 3'-triphosphate <=> Triphosphate + 6-Pyruvoyltetrahydropterin | cytosol | 4.2.3.12 | eyy:EGYY_03330 | -
7,8-Dihydroneopterin 3'-Triphosphate Acetaldehyde-Lyase (6-Carboxy-5,6,7,8-Tetrahydropterin And Triphosphate-Forming) | H2O + 7,8-Dihydroneopterin 3'-triphosphate <=> 2-amino-4-oxo-3,4,5,6,7,8-hexahydropteridine-6-carboxylate + H+ + Acetaldehyde + Triphosphate | cytosol | 4.1.2.50 | eyy:EGYY_03330 | -
(2-amino-4-hydroxy-7,8-dihydropteridin-6-yl)methyl-diphosphate:4-aminobenzoate 2-amino-4-hydroxydihydropteridine-6-methenyltransferase | ABEE + 2-Amino-4-hydroxy-6-hydroxymethyl-7-8-dihydropteridinediphosphate => PPi + Dihydropteroate | cytosol | 2.5.1.15 | ols:Olsu_0101 | -
7,8-dihydrofolate synthetase | Dihydropteroate + ATP + L-Glutamate => Dihydrofolate + ADP + Phosphate + H+ | cytosol | 6.3.2.12, 6.3.2.17 | olo:ADJ70_00220 | -
2-Amino-4-hydroxy-6-hydroxymethyl-7,8-dihydropteridine:4- | 6-hydroxymethyl dihydropterin + ABEE <=> H2O + Dihydropteroate | cytosol | 2.5.1.15 | ols:Olsu_0101 | -